1522.0 (lanl/friendlyNets): Phenylalanine, tyrosine and tryptophan biosynthesis
Organism: [Clostridium] innocuum
21 reactions and 17 genes.
The model file names no subsystems; reactions are grouped by the subsystem or pathway that their identifiers have in BiGG, VMH, KEGG or MetaCyc, so a group may be only a fragment of its pathway.

- Shikimate + ATP -> 3-phosphoshikimate + ADP + H+ in the cytosol. ATP:shikimate 3-phosphotransferase (EC 2.7.1.71), encoded by QQR26487.1.
- Phosphoenolpyruvate + 3-phosphoshikimate <-> Phosphate + 5-O--1-Carboxyvinyl-3-phosphoshikimate in the cytosol. Phosphoenolpyruvate:3-phosphoshikimate 5-O-(1-carboxyvinyl)-transferase (EC 2.5.1.19), encoded by QQR24455.1.
- 5-O--1-Carboxyvinyl-3-phosphoshikimate -> Phosphate + Chorismate in the cytosol. 5-O-(1-Carboxyvinyl)-3-phosphoshikimate phosphate-lyase (chorismate-forming) (EC 4.2.3.5), encoded by QQR24457.1.
- Chorismate + L-Glutamine -> Anthranilate + Pyruvate + L-Glutamate + H+ in the cytosol. Chorismate pyruvate-lyase (amino-accepting) (EC 4.1.3.27), encoded by QQR25062.1.
- Anthranilate + PRPP -> PPi + H+ + N-5-phosphoribosyl-anthranilate in the cytosol. N-(5-Phospho-D-ribosyl)anthranilate:pyrophosphate phosphoribosyl-transferase (EC 2.4.2.18), encoded by QQR25061.1.
- N-5-phosphoribosyl-anthranilate <-> 1-(2-carboxyphenylamino)-1-deoxyribulose 5-phosphate in the cytosol. N-(5-Phospho-beta-D-ribosyl)anthranilate ketol-isomerase (EC 5.3.1.24), encoded by QQR25059.1.
- H+ + 1-(2-carboxyphenylamino)-1-deoxyribulose 5-phosphate -> H2O + CO2 + Indoleglycerol phosphate in the cytosol. 1-(2-Carboxyphenylamino)-1-deoxy-D-ribulose-5-phosphate carboxy-lyase(cyclizing) (EC 4.1.1.48), encoded by QQR25060.1.
- Indoleglycerol phosphate <-> Glyceraldehyde3-phosphate + indol in the cytosol. (1S,2R)-1-C-(indol-3-yl)glycerol 3-phosphate D-glyceraldehyde-3-phosphate-lyase (EC 4.1.2.8, 4.2.1.20), encoded by QQR25058.1 and QQR25057.1.
- L-Serine + indol -> L-Tryptophan + H2O in the cytosol. L-serine hydro-lyase (adding indole; L-tryptophan-forming) (EC 4.2.1.122, 4.2.1.20), encoded by QQR25058.1 and QQR25057.1.
- Chorismate -> Prephenate in the cytosol. Chorismate pyruvatemutase (EC 5.4.99.5), encoded by QQR24475.1 or QQR24475.1.
- Prephenate + NAD -> p-hydroxyphenylpyruvate + NADH + CO2 in the cytosol. Prephenate:NAD+ oxidoreductase(decarboxylating) (EC 1.3.1.12), encoded by QQR24454.1 or QQR24455.1.
- NADP + Prephenate -> NADPH + CO2 + p-hydroxyphenylpyruvate in the cytosol. Prephenate:NADP+ oxidoreductase(decarboxylating) (EC 1.3.1.13), encoded by QQR24454.1.
- H+ + Prephenate -> Phenylpyruvate + H2O + CO2 in the cytosol. prephenate hydro-lyase (decarboxylating; phenylpyruvate-forming) (EC 4.2.1.51, 4.2.1.91), encoded by QQR24475.1 or QQR24475.1.
- NH3 + Chorismate -> H2O + Pyruvate + H+ + Anthranilate in the cytosol. chorismate pyruvate-lyase (amino-accepting; anthranilate-forming) (EC 4.1.3.27), encoded by QQR25062.1.
- NADP + Shikimate <-> 3-Dehydroshikimate + NADPH + H+ in the cytosol. Shikimate:NADP+ 3-oxidoreductase (EC 1.1.1.25, 1.1.1.282), encoded by QQR26484.1 or QQR26487.1.
- NAD + Shikimate <-> NADH + H+ + 3-Dehydroshikimate in the cytosol. shikimate:NAD+ 3-oxidoreductase (EC 1.1.1.-, 1.1.1.282), encoded by QQR26484.1.
- Quinate + NAD <-> NADH + H+ + 5-Dehydroquinate in the cytosol. L-quinate:NAD+ 3-oxidoreductase (EC 1.1.1.24, 1.1.1.282), encoded by QQR26484.1.
- 5-Dehydroquinate -> H2O + 3-Dehydroshikimate in the cytosol. 3-Dehydroquinate hydro-lyase (EC 4.2.1.10), encoded by QQR26479.1 or QQR24693.1.
- NADP + Quinate <-> NADPH + H+ + 5-Dehydroquinate in the cytosol. L-quinate:NADP+ 3-oxidoreductase (EC 1.1.1.282), encoded by QQR26484.1.
- H2O + Phosphoenolpyruvate + D-Erythrose4-phosphate -> Phosphate + DAHP in the cytosol. Phosphoenolpyruvate:D-erythrose-4-phosphate C-(1-carboxyvinyl)transferase (phosphate hydrolysing, 2-carboxy-2-oxoethyl-forming) (EC 2.5.1.54, 4.1.2.15), encoded by QQR26488.1 or QQR24456.1.
- DAHP -> 5-Dehydroquinate + Phosphate in the cytosol. 2-Dehydro-3-deoxy-D-arabino-heptonate 7-phosphate phosphate-lyase (cyclyzing) (EC 4.2.3.4), encoded by QQR24458.1.

Genes: QQR25058.1, QQR25057.1, QQR26487.1, QQR24454.1, QQR24455.1, QQR24458.1, QQR25062.1, QQR24475.1, QQR26484.1, QQR24457.1, QQR25059.1, QQR25061.1, QQR26479.1, QQR24693.1, QQR26488.1, QQR24456.1, QQR25060.1